2702.348 (emmamglass/Gardnerella_Pangenome): Phenylalanine, tyrosine and tryptophan biosynthesis
Organism: Gardnerella vaginalis
6 reactions and 11 genes.
The model file names no subsystems; reactions are grouped by the subsystem or pathway that their identifiers have in BiGG, VMH, KEGG or MetaCyc, so a group may be only a fragment of its pathway.
The model names genes by KEGG entries, such as sbz:A464_2147. These are probably homologs, not this organism's own genes.

1. L-Arogenate hydro-lyase (decarboxylating), EC 4.2.1.51, 4.2.1.91
   Pretyrosine + H+ -> L-Phenylalanine + H2O + CO2  (cytosol)
   Genes: sbz:A464_2147 or nmk:CHR53_25810 or lne:FZC33_18180 or rac:RA876_13835 or bum:AXG89_05515 or anx:ACH33_05130 or ypa:YPA_2800 or spt:SPA1000

2. ANS, EC 4.1.3.27
   Chorismate + L-Glutamine -> Anthranilate + Pyruvate + L-Glutamate + H+  (cytosol)
   Genes: sen:SACE_5354

3. ANPRT, EC 2.4.2.18
   Anthranilate + PRPP -> N-5-phosphoribosyl-anthranilate + PPi + H+  (cytosol)
   Genes: daa:AKL17_1428

4. Chorismate Pyruvate-Lyase (Amino-Accepting; Anthranilate-Forming), EC 4.1.3.27
   NH3 + Chorismate -> H2O + Pyruvate + H+ + Anthranilate  (cytosol)
   Genes: sen:SACE_5354

5. L-arogenate:2-oxoglutarate aminotransferase, EC 2.6.1.57, 2.6.1.78
   Oxaloacetate + Pretyrosine <-> L-Aspartate + Prephenate  (cytosol)
   Genes: mdv:C5Q96_00430

6. Prephenate Dehydratase, EC 4.2.1.51, 4.2.1.91
   Prephenate + H+ -> Phenylpyruvate + H2O + CO2  (cytosol)
   Genes: sbz:A464_2147 or nmk:CHR53_25810 or lne:FZC33_18180 or rac:RA876_13835 or bum:AXG89_05515 or anx:ACH33_05130 or ypa:YPA_2800 or spt:SPA1000